One subsystem of Path2Models BMID000000141711, a genome-scale metabolic model of Onion yellows phytoplasma (strain OY-M): 4 reactions and 4 genes.
The model assigns no subsystems; reactions are grouped by the KEGG pathway of their KEGG reaction, so a group may be only a fragment of its pathway. Arrows are two-way because the pipeline did not curate directions.

1. butanal:NADP+ oxidoreductase (CoA-acylating), EC 1.2.1.10, 1.2.1.57
   H(+) + butanoyl-CoA + NADPH ⇌ butanal + CoA + NADP(+)  (intracellular)
   KEGG R01173

2. R03545, EC 1.1.1.-
   H(+) + butanal + NADPH ⇌ butan-1-ol + NADP(+)  (intracellular)
   KEGG R03545

3. Acetyl-CoA:formate C-acetyltransferase, EC 1.97.1.4, 2.3.1.54
   CoA + pyruvate ⇌ acetyl-CoA(4-) + formate  (intracellular)
   Genes: PAM_600 or PAM_601 or PAM_602 or PAM_603
   KEGG R00212

4. pyruvate:ferredoxin 2-oxidoreductase (CoA-acetylating), EC 1.2.7.-, 1.2.7.1
   H(+) + CO(2) + reduced ferredoxin + acetyl-CoA(4-) ⇌ CoA + oxidized ferredoxin + pyruvate  (intracellular)
   Genes: PAM_600 or PAM_601 or PAM_602 or PAM_603
   KEGG R01196

Genes: PAM_600, PAM_601, PAM_602, PAM_603

Subsystem: Butanoate metabolism